Valine, leucine and isoleucine biosynthesis in Veillonella parvula HSIVP1
Subsystem of 1316254.3 (emmamglass/PATHGENN), a genome-scale metabolic model of Veillonella parvula HSIVP1. It holds 16 reactions and 10 genes.
The model file names no subsystems; reactions are grouped by the subsystem or pathway that their identifiers have in BiGG, VMH, KEGG or MetaCyc, so a group may be only a fragment of its pathway.
Identifiers like vdn:NCTC11831_00085 are KEGG genes, often of other species, which seem to stand in for this genome's matching genes.

1. (R)-2-Methylmalate Hydro-Lyase (rxn32196_c), EC 4.2.1.35
   D-Citramalate <-> H2O + Citraconate  (cytosol)
   Genes: vdn:NCTC11831_00085 or vpr:Vpar_0096

2. 2-methylmaleate hydratase (rxn33387_c)
   Citraconate + H2O <-> D-erythro-3-Methylmalate  (cytosol)
   Genes: vdn:NCTC11831_00085 or vpr:Vpar_0096

3. (2R,3S)-3-methylmalate:NAD+ oxidoreductase (rxn32091_c), EC 1.1.1.85
   NAD + D-erythro-3-Methylmalate -> NADH + CO2 + 2-Oxobutyrate  (cytosol)
   Genes: vpr:Vpar_0097

4. Acetolactate Synthase (rxn27667_c), EC 2.2.1.6
   Pyruvate + H+ + 2-Oxobutyrate <-> CO2 + 2-Aceto-2-hydroxybutanoate  (cytosol)
   Genes: vpr:Vpar_1313 or vpr:Vpar_1438 or vdn:NCTC11831_00509 or vpr:Vpar_1439

5. (S)-2-Aceto-2-hydroxybutanoate:NADP+ oxidoreductase (isomerizing) (rxn32798_c), EC 1.1.1.86, 5.4.99.3
   2-Aceto-2-hydroxybutanoate <-> (R)-3-Hydroxy-3-methyl-2-oxopentanoate  (cytosol)
   Genes: vpr:Vpar_1436

6. (R)-2,3-Dihydroxy-3-methylpentanoate:NADP+ oxidoreductase (rxn31982_c), EC 1.1.1.86
   2,3-Dihydroxy-3-methylvalerate + NADP <-> NADPH + H+ + (R)-3-Hydroxy-3-methyl-2-oxopentanoate  (cytosol)
   Genes: vpr:Vpar_1436

7. Isopropylmalate Isomerase (rxn33015_c), EC 4.2.1.33
   3-Isopropylmalate <-> H2O + 2-Isopropylmaleate  (cytosol)
   Genes: vdn:NCTC11831_00085 or vpr:Vpar_0096

8. Isopropylmalate Isomerase (rxn27543_c), EC 4.2.1.33
   2-Isopropylmalate <-> 2-Isopropylmaleate + H2O  (cytosol)
   Genes: vdn:NCTC11831_00085 or vpr:Vpar_0096

9. (R)-2,3-Dihydroxy-3-methylbutanoate:NADP+ oxidoreductase (rxn31783_c), EC 1.1.1.86
   NADP + 2,3-Dihydroxy-isovalerate <-> NADPH + H+ + 2-Oxo-3-hydroxyisovalerate  (cytosol)
   Genes: vpr:Vpar_1436

10. (S)-2-Acetolactate methylmutase (rxn32500_c), EC 1.1.1.86, 5.4.99.3
   (2S)-2-hydroxy-2-methyl-3-oxobutanoate <-> 2-Oxo-3-hydroxyisovalerate  (cytosol)
   Genes: vpr:Vpar_1436

11. Dihydroxy-Acid Dehydratase (rxn27818_c), EC 4.2.1.9
   2,3-Dihydroxy-3-methylvalerate -> H2O + 3MOP  (cytosol)
   Genes: vpr:Vpar_1441

12. (S)-2-acetolactate pyruvate-lyase (carboxylating) (rxn30334_c), EC 2.2.1.6, 4.1.3.18
   2 Pyruvate + H+ -> CO2 + (2S)-2-hydroxy-2-methyl-3-oxobutanoate  (cytosol)
   Genes: vpr:Vpar_1313 or vpr:Vpar_1438 or vdn:NCTC11831_00509 or vpr:Vpar_1439

13. (R)-2,3-Dihydroxy-3-methylbutanoate:NADP+ oxidoreductase (isomerizing) (rxn35351_c), EC 1.1.1.86
   (2S)-2-hydroxy-2-methyl-3-oxobutanoate + NADPH + H+ <-> (2R)-2,3-dihydroxy-3-methylbutanoate + NADP  (cytosol)
   Genes: vpr:Vpar_1436

14. (R)-2,3-Dihydroxy-3-methylbutanoate hydro-lyase (rxn35527_c), EC 4.2.1.9
   (2R)-2,3-dihydroxy-3-methylbutanoate -> H2O + 3-Methyl-2-oxobutanoate  (cytosol)
   Genes: vpr:Vpar_1441

15. 2-Isopropylmalate Synthase (rxn30151_c), EC 2.3.3.13, 4.1.3.12
   H2O + Acetyl-CoA + 3-Methyl-2-oxobutanoate -> CoA + H+ + 2-Isopropylmalate  (cytosol)
   Genes: vpr:Vpar_0094

16. (2R,3S)-3-isopropylmalate:NAD+ oxidoreductase (rxn37956_c), EC 1.1.1.85
   NAD + 3-Isopropylmalate <-> 2-isopropyl-3-oxosuccinate + NADH + H+  (cytosol)
   Genes: vpr:Vpar_0097

Genes: vdn:NCTC11831_00085, vpr:Vpar_0096, vpr:Vpar_1436, vpr:Vpar_1441, vpr:Vpar_1313, vpr:Vpar_1438, vdn:NCTC11831_00509, vpr:Vpar_1439, vpr:Vpar_0094, vpr:Vpar_0097